Pentose phosphate pathway in Enterococcus durans
Subsystem of 53345.74 (emmamglass/PATHGENN), a genome-scale metabolic model of Enterococcus durans. It holds 20 reactions and 29 genes.
The model file names no subsystems; reactions are grouped by the subsystem or pathway that their identifiers have in BiGG, VMH, KEGG or MetaCyc, so a group may be only a fragment of its pathway.
Identifiers like edu:LIU_01110 are KEGG genes, often of other species, which seem to stand in for this genome's matching genes.

1. Phosphoglucomutase (rxn34262_c), EC 5.4.2.2, 5.4.2.7
   Ribose 1-phosphate ⇌ alpha-D-Ribose 5-phosphate  (cytosol)
   Genes: edu:LIU_01110 or edu:LIU_10730 or salx:SALLE_v1c03860

2. Transketolase (rxn34273_c), EC 2.2.1.1
   D-Xylulose5-phosphate + alpha-D-Ribose 5-phosphate ⇌ Glyceraldehyde3-phosphate + Sedoheptulose7-phosphate  (cytosol)
   Genes: apv:Apar_0129 or edu:LIU_07580

3. D-Fructose 6-phosphate:D-glyceraldehyde-3-phosphate glycolaldehyde transferase (rxn27536_c), EC 2.2.1.1
   D-Xylulose5-phosphate + D-Erythrose4-phosphate ⇌ 6-O-phosphonato-beta-D-fructofuranose + Glyceraldehyde3-phosphate  (cytosol)
   Genes: apv:Apar_0129 or edu:LIU_07580

4. 2-Deoxy-D-Ribose-5-Phosphate Acetaldehyde-Lyase (D-Glyceraldehyde-3-Phosphate-Forming) (rxn00784_c), EC 4.1.2.4
   deoxyribose-5-phosphate ⇌ Acetaldehyde + Glyceraldehyde3-phosphate  (cytosol)
   Genes: edu:LIU_01140

5. 2-Dehydro-3-Deoxy-D-Gluconate-6-Phosphate D-Glyceraldehyde-3-Phosphate-Lyase (rxn03884_c), EC 4.1.2.-, 4.1.2.14
   2-Keto-3-deoxy-6-phosphogluconate ⇌ Pyruvate + Glyceraldehyde3-phosphate  (cytosol)
   Genes: str:Sterm_3865 or edu:LIU_02705 or edu:LIU_00215

6. D-Arabino-Hex-3-Ulose-6-Phosphate Isomerase (rxn16622_c), EC 5.3.1.27
   D-arabino-6-Phospho-hex-3-ulose ⇌ 6-O-phosphonato-beta-D-fructofuranose  (cytosol)
   Genes: mcub:MCBB_0119

7. 2-Deoxy-D-ribose 1-phosphate 1,5-phosphomutase (rxn01986_c), EC 5.4.2.7
   deoxyribose-1-phosphate ⇌ deoxyribose-5-phosphate  (cytosol)
   Genes: edu:LIU_01110

8. Deoxyribokinase (rxn01987_c), EC 2.7.1.15
   ADP + H+ + deoxyribose-5-phosphate ⇌ Thyminose + ATP  (cytosol)
   Genes: pvl:AOB99_08105 or mbj:KQ51_01759 or edu:LIU_04040 or efl:EF62_2288

9. Ribokinase (rxn33469_c), EC 2.7.1.15
   D-Ribose + ATP ⇌ ADP + H+ + ribose-5-phosphate  (cytosol)
   Genes: pvl:AOB99_08105 or mbj:KQ51_01759 or edu:LIU_04040 or efl:EF62_2288

10. 5-phosphoribose pyrophosphorylase (rxn38273_c), EC 2.7.6.1
   ATP + ribose-5-phosphate ⇌ AMP + H+ + PRPP  (cytosol)
   Genes: edu:LIU_02155 or edu:LIU_03975

11. 5-phosphoribose isomerase (rxn38284_c), EC 5.3.1.6
   ribose-5-phosphate ⇌ D-Ribulose5-phosphate  (cytosol)
   Genes: edu:LIU_01085

12. Erythrose-4-Phosphate Epimerase (rxn28146_c), EC 5.1.3.1
   D-Ribulose5-phosphate ⇌ D-Xylulose5-phosphate  (cytosol)
   Genes: cml:BN424_1535 or edu:LIU_02235

13. Phosphogluconate Dehydrogenase (Decarboxylating) (rxn38009_c), EC 1.1.1.351, 1.1.1.44
   NADP + 6-Phospho-D-gluconate ⇌ NADPH + CO2 + D-Ribulose5-phosphate  (cytosol)
   Genes: edu:LIU_05970 or snu:SPNA45_01674

14. ATP:2-dehydro-3-deoxy-D-gluconate 6-phosphotransferase (rxn15220_c), EC 2.7.1.45
   ATP + 2-keto-3-deoxygluconate ⇌ 2-Dehydro-3-deoxy-D-galactonate 6-phosphate + ADP + H+  (cytosol)
   Genes: edu:LIU_00210 or edu:LIU_02710 or edu:LIU_04535

15. beta-D-Glucose:NADP+ 1-oxoreductase (rxn01109_c), EC 1.1.1.119, 1.1.1.47
   NADP + beta-D-Glucose ⇌ Gluconolactone + NADPH + H+  (cytosol)
   Genes: edu:LIU_09725

16. beta-D-Glucose:NAD+ 1-oxoreductase (rxn01108_c), EC 1.1.1.118, 1.1.1.47
   NAD + beta-D-Glucose ⇌ NADH + H+ + Gluconolactone  (cytosol)
   Genes: edu:LIU_09725

17. 6-phosphoglucose dehydrogenase (rxn38115_c), EC 1.1.1.49
   NADP + beta-D-Glucose 6-phosphate ⇌ NADPH + H+ + 6-phospho-D-glucono-1-5-lactone  (cytosol)
   Genes: edu:LIU_05285

18. 6-Phosphogluconolactonase (rxn19018_c), EC 3.1.1.31
   6-phospho-D-glucono-1-5-lactone + H2O ⇌ 6-Phospho-D-gluconate + H+  (cytosol)
   Genes: edu:LIU_03990

19. Gluconokinase (rxn34226_c), EC 2.7.1.12
   GLCN + ATP ⇌ ADP + H+ + 6-Phospho-D-gluconate  (cytosol)
   Genes: edu:LIU_01600

20. ATP:(R)-glycerate 2-phosphotransferase (rxn27876_c), EC 2.7.1.-, 2.7.1.165, 2.7.1.31
   ATP + Glycerate ⇌ ADP + H+ + 2-Phospho-D-glycerate  (cytosol)
   Genes: eft:M395_03135

Genes: apv:Apar_0129, edu:LIU_07580, edu:LIU_01110, edu:LIU_10730, salx:SALLE_v1c03860, edu:LIU_02155, edu:LIU_03975, pvl:AOB99_08105, mbj:KQ51_01759, edu:LIU_04040, efl:EF62_2288, edu:LIU_03990, edu:LIU_01085, edu:LIU_00210, edu:LIU_02710, edu:LIU_04535, edu:LIU_01140, cml:BN424_1535, edu:LIU_02235, edu:LIU_09725, edu:LIU_05285, str:Sterm_3865, edu:LIU_02705, edu:LIU_00215, edu:LIU_05970, snu:SPNA45_01674, eft:M395_03135, mcub:MCBB_0119, edu:LIU_01600